AGORA2 Enterococcus faecalis ERV81: Plant polysaccharide degradation
Organism: Enterococcus faecalis ERV81
5 reactions and 3 genes.

1. UDP-apiose:apigenin 7-O-beta-D-glucoside 2-O-beta-D-apiofuranosyltransferase
   Apigenin 7-O-beta-D-glucoside + UDP-apiose <-> Apigenin 7-O-[beta-D-apiosyl-(1->2)-beta-D-glucoside] + H+ + UDP  (cytosol)
   Genes: HMPREF1341_RS07385

2. Digalacturonate hydrolase
   Digalacturonate + H2O <-> 2 D-Galacturonate  (cytosol)
   Genes: WP_002382265.1 or HMPREF1341_RS15735

3. Beta-2-1 fructan degradation, extracellular, EC 3.2.1.65
   2 H2O + Kestose (2 fru, 1 glc inulin-type fructo-oligosaccharide) -> 2 D-Fructose + D-glucose  (extracellular space)

4. Beta-2-1 fructan degradation, extracellular, EC 3.2.1.65
   4 H2O + Kestopentaose (4 fru, 1 glc inulin-type fructo-oligosaccharide) -> 4 D-Fructose + D-glucose  (extracellular space)

5. Beta-2-1 fructan degradation, extracellular, EC 3.2.1.65
   3 H2O + Kestotetraose (3 fru, 1 glc inulin-type fructo-oligosaccharide) -> 3 D-Fructose + D-glucose  (extracellular space)

Genes: HMPREF1341_RS07385, WP_002382265.1, HMPREF1341_RS15735